One subsystem of Path2Models BMID000000141601, a genome-scale metabolic model of Fluviicola taffensis (strain DSM 16823 / RW262 / RW262): 10 reactions and 6 genes.
The model assigns no subsystems; reactions are grouped by the KEGG pathway of their KEGG reaction, so a group may be only a fragment of its pathway. Arrows are two-way because the pipeline did not curate directions.

- H(+) + alpha-D-glucose 6-phosphate(2-) + ADP <=> ATP + alpha-D-glucose in the intracellular. ATP:alpha-D-glucose 6-phosphotransferase (EC 2.7.1.1, 2.7.1.2), encoded by Fluta_3979.
- H2O + alpha-D-glucose 6-phosphate(2-) <=> phosphate + alpha-D-glucose in the intracellular. alpha-D-Glucose 6-phosphate phosphohydrolase (EC 3.1.3.9), encoded by Fluta_3979.
- H(+) + D-tagatose 1,6-bisphosphate + ADP <=> ATP + D-tagatofuranose 6-phosphate(2-) in the intracellular. ATP:D-tagatose-6-phosphate 1-phosphotransferase (EC 2.7.1.11, 2.7.1.144, 2.7.1.145, 2.7.1.56), encoded by Fluta_2495.
- 2 H(+) + D-tagatose 1,6-bisphosphate + CDP <=> CTP(3-) + D-tagatofuranose 6-phosphate(2-) in the intracellular. CTP:D-Tagatose 6-phosphate 1-phosphotransferase (EC 2.7.1.11), encoded by Fluta_2495.
- 2 H(+) + D-tagatose 1,6-bisphosphate + UDP <=> UTP (3-) + D-tagatofuranose 6-phosphate(2-) in the intracellular. UTP:D-Tagatose 6-phosphate 1-phosphotransferase (EC 2.7.1.11), encoded by Fluta_2495.
- 2 H(+) + D-tagatose 1,6-bisphosphate + IDP <=> ITP(3-) + D-tagatofuranose 6-phosphate(2-) in the intracellular. ITP:D-Tagatose 6-phosphate 1-phosphotransferase (EC 2.7.1.11), encoded by Fluta_2495.
- UDP-D-glucose(2-) <=> UDP-alpha-D-galactose in the intracellular. UDP-glucose 4-epimerase (EC 5.1.3.2), encoded by Fluta_0718 or Fluta_1884 or Fluta_2174 or MetaCyc_GHMH_1911_MONOMER.
- alpha-D-galactose 1-phosphate(2-) + UDP-D-glucose(2-) <=> alpha-D-glucose 1-phosphate(2-) + UDP-alpha-D-galactose in the intracellular. UDP-glucose:alpha-D-galactose-1-phosphate uridylyltransferase (EC 2.7.7.12), no gene assigned.
- alpha-D-glucose 6-phosphate(2-) <=> alpha-D-glucose 1-phosphate(2-) in the intracellular. alpha-D-Glucose 1-phosphate 1,6-phosphomutase (EC 5.4.2.10, 5.4.2.2, 5.4.2.5, 5.4.2.6, 5.4.2.8), no gene assigned.
- UDP-alpha-D-galactose <=> UDP-alpha-D-galactofuranose in the intracellular. UDP-D-galactopyranose furanomutase (EC 5.4.99.9), no gene assigned.

Genes: Fluta_3979, Fluta_2495, Fluta_0718, Fluta_1884, Fluta_2174, MetaCyc_GHMH_1911_MONOMER

Subsystem: Galactose metabolism